One subsystem of 1235829.3 (emmamglass/PATHGENN), a genome-scale metabolic model of Streptococcus pyogenes A20: 8 reactions and 3 genes.
The model file names no subsystems; reactions are grouped by the subsystem or pathway that their identifiers have in BiGG, VMH, KEGG or MetaCyc, so a group may be only a fragment of its pathway.
The model names genes by KEGG entries, such as cya:CYA_2254. These are probably homologs, not this organism's own genes.

reaction | equation | compartment | EC | gene rule | PMID
RXN-2562 | delta-Tocopherol + S-Adenosyl-L-methionine → beta-Tocopherol + S-Adenosyl-homocysteine + H+ | cytosol | 2.1.1.95 | cya:CYA_2254 | -
R05614 | 2-Octaprenyl-3-methyl-5-hydroxy-6-methoxy-1,4-benzoquinone + S-Adenosyl-L-methionine ⇌ Ubiquinone-8 + S-Adenosyl-homocysteine + 3 H+ | cytosol | 2.1.1.64 | blau:DQQ01_10870 | -
S-Adenosyl-L-Methionine:3-(All-Trans-Octaprenyl)Benzene-1,2-Diol 2-O-Methyltransferase | 2-Octaprenyl-6-hydroxyphenol + S-Adenosyl-L-methionine ⇌ 2-Octaprenyl-6-methoxyphenol + S-Adenosyl-homocysteine + H+ | cytosol | 2.1.1.222 | blau:DQQ01_10870 | -
S-Adenosyl-L-Methionine:3-Polyprenylcatechol 1-O-Methyltransferase; | 3-Polyprenylcatechol + S-Adenosyl-L-methionine ⇌ 2-Polyprenyl-6-methoxyphenol + S-Adenosyl-homocysteine + H+ | cytosol | 2.1.1.-, 2.1.1.222 | blau:DQQ01_10870 | -
R08781 | 2-Polyprenyl-3-methyl-5-hydroxy-6-methoxy-1,4-benzoquinone + S-Adenosyl-L-methionine ⇌ S-Adenosyl-homocysteine + Q | cytosol | 2.1.1.114, 2.1.1.64 | blau:DQQ01_10870 | -
S-adenosyl-L-methionine:gamma-tocopherol 5-O-methyltransferase | gamma-Tocopherol + S-Adenosyl-L-methionine → Vitamin E + S-Adenosyl-homocysteine + H+ | cytosol | 2.1.1.95 | cya:CYA_2254 | -
Tyrosine Transaminase | L-Tyrosine + 2-Oxoglutarate ⇌ p-hydroxyphenylpyruvate + L-Glutamate | cytosol | 2.6.1.1, 2.6.1.5, 2.6.1.57 | mdv:C5Q96_00430 | -
4-Hydroxyphenylpyruvate:Oxygen Oxidoreductase (Hydroxylating,Decarboxylating) | O2 + p-hydroxyphenylpyruvate → Homogentisate + CO2 | cytosol | 1.13.11.27 | - | -

Genes: cya:CYA_2254, mdv:C5Q96_00430, blau:DQQ01_10870

Subsystem: Ubiquinone and other terpenoid-quinone biosynthesis